KBase model GCF_000224085.1: Methane metabolism
Organism: Allomuricauda ruestringensis DSM 13258
3 reactions and 4 genes.
The model file names no subsystems; reactions are grouped by the subsystem or pathway that their identifiers have in BiGG, VMH, KEGG or MetaCyc, so a group may be only a fragment of its pathway.

1. ATP:D-fructose-6-phosphate 1-phosphotransferase, EC 2.7.1.11
   ATP + D-fructose-6-phosphate ⇌ ADP + H+ + D-fructose-1,6-bisphosphate  (cytosol)
   Genes: MURRU_RS08805 and MURRU_RS11365
   KEGG R00756

2. D-Fructose-1,6-bisphosphate 1-phosphohydrolase, EC 3.1.3.11
   H2O + D-fructose-1,6-bisphosphate → Phosphate + D-fructose-6-phosphate  (cytosol)
   Genes: MURRU_RS08100
   KEGG R00762

3. D-fructose-1,6-bisphosphate D-glyceraldehyde-3-phosphate-lyase (glycerone-phosphate-forming), EC 4.1.2.13
   D-fructose-1,6-bisphosphate ⇌ Glycerone-phosphate + Glyceraldehyde3-phosphate  (cytosol)
   Genes: MURRU_RS10070
   KEGG R01068